Lactobacillus plantarum strain Nizo2814 (Tjmoutinho/Lactobacillus), a genome-scale metabolic model of Lactiplantibacillus plantarum: subsystems with one or two reactions
The model file names no subsystems; reactions are grouped by the subsystem or pathway that their identifiers have in BiGG, VMH, KEGG or MetaCyc, so a group may be only a fragment of its pathway.

1. Isochorismate pyruvate-hydrolase, EC 3.3.2.1
   H2O + Isochorismate → Pyruvate + 2,3-Dihydroxy-2,3-dihydrobenzoate  (cytosol)
   Genes: 1590_._216_._peg_._3217
Subsystem: Biosynthesis of siderophore group nonribosomal peptides

1. trans-2-Methyl-5-isopropylhexa-2,5-dienal dehydrogenase, EC 1.2.1.-
   H2O + NAD + trans-2-Methyl-5-isopropylhexa-2,5-dienal ⇌ NADH + 2 H+ + trans-2-Methyl-5-isopropylhexa-2,5-dienoic acid  (cytosol)
   Genes: 1590_._216_._peg_._1051 or 1590_._216_._peg_._2667
2. cis-2-Methyl-5-isopropylhexa-2,5-dienal dehydrogenase, EC 1.2.1.-
   H2O + NAD + cis-2-Methyl-5-isopropylhexa-2,5-dienal ⇌ NADH + 2 H+ + cis-2-Methyl-5-isopropylhexa-2,5-dienoic acid  (cytosol)
   Genes: 1590_._216_._peg_._1051 or 1590_._216_._peg_._2667
Subsystem: Limonene and pinene degradation

1. S-ribosylhomocysteine lyase, EC 4.4.1.21
   S-Ribosylhomocysteine → Homocysteine + 4-5-dihydroxy-2-3-pentanedione  (cytosol)
   Genes: 1590_._216_._peg_._2786
Subsystem: S-adenosyl-L-methionine cycle I

1. Guanosine aminohydrolase, EC 3.5.4.15
   H2O + H+ + Guanosine ⇌ NH3 + Xanthosine  (cytosol)
   Genes: 1590_._216_._peg_._1038
Subsystem: superpathway of purines degradation in plants

1. Spermidine:putrescine 4-aminobutyltransferase (propane-1,3-diamine-forming), EC 2.5.1.44, 2.5.1.45
   Putrescine + Spermidine ⇌ 1,3-Propanediamine + Homospermidine  (cytosol)
   Genes: 1590_._216_._peg_._1101
Subsystem: homospermidine biosynthesis

1. diphosphate phosphohydrolase, EC 3.6.1.1
   H2O + PPi → 2 Phosphate + H+  (cytosol)
   Genes: 1590_._216_._peg_._1492
Subsystem: (aminomethyl)phosphonate degradation

1. Putrescine:putrescine 4-aminobutyltransferase (ammonia-forming), EC 2.5.1.44
   2 Putrescine ⇌ NH3 + Homospermidine  (cytosol)
   Genes: 1590_._216_._peg_._1101
Subsystem: Tropane, piperidine and pyridine alkaloid biosynthesis

1. 2-deoxy-D-gluconate 3-dehydrogenase, EC 1.1.1.125
   NAD + 2-Deoxy-D-gluconate ⇌ NADH + H+ + 3-Dehydro-2-deoxy-D-gluconate  (cytosol)
   Genes: 1590_._216_._peg_._2244
Subsystem: 2-deoxy-D-glucose 6-phosphate degradation

1. 1D-myo-Inositol 1-phosphate phosphohydrolase, EC 3.1.3.25
   H2O + Inositol 1-phosphate → Phosphate + L-Inositol  (cytosol)
   Genes: 1590_._216_._peg_._714
2. 1D-myo-Inositol 4-phosphate phosphohydrolase, EC 3.1.3.25
   H2O + Inositol 4-phosphate → Phosphate + L-Inositol  (cytosol)
   Genes: 1590_._216_._peg_._714
Subsystem: Inositol phosphate metabolism

1. N-(D-1-carboxyethyl)-beta-alanine:NAD+ oxidoreductase (beta-alanine-forming), EC 1.5.1.26
   H2O + NAD + beta-Alanopine ⇌ NADH + Pyruvate + H+ + beta-Alanine  (cytosol)
   Genes: 1590_._216_._peg_._223
Subsystem: pyruvate fermentation to opines

1. L-Citrulline N5-carbamoyldihydrolase, EC 3.5.1.20
   H2O + 2 H+ + Citrulline ⇌ CO2 + NH3 + Ornithine  (cytosol)
   Genes: 1590_._216_._peg_._1052 or 1590_._216_._peg_._2221 or 1590_._216_._peg_._2348 or 1590_._216_._peg_._3050
Subsystem: L-proline biosynthesis II (from arginine)

1. UDP-N-acetyl-D-mannosamine:N-acetyl-beta-D-glucosaminyldiphosphoundecaprenol beta-1,4-N-acetylmannosaminyltransferase, EC 2.4.1.187
   UDP-N-acetyl-D-mannosamine + Undecaprenyl diphospho N-acetyl-glucosamine ⇌ UDP + N-Acetyl-beta-D-mannosaminyl-1,4-N-acetyl-D- glucosaminyldiphosphoundecaprenol  (cytosol)
   Genes: 1590_._216_._peg_._860
Subsystem: poly(ribitol phosphate) wall teichoic acid biosynthesis I (B. subtilis)

1. sucrose:sucrose 1'-beta-D-fructosyltransferase, EC 2.4.1.99
   2 Sucrose ⇌ D-Glucose + 1F-beta-D-Fructosylsucrose  (cytosol)
   Genes: 1590_._216_._peg_._1215 or 1590_._216_._peg_._861
Subsystem: fructan biosynthesis

1. glycerol transport in/out via diffusion reversible
   Glycerol [cytosol] ⇌ Glycerol [extracellular]
   Genes: 1590_._216_._peg_._1874 or 1590_._216_._peg_._1929 or 1590_._216_._peg_._2299 or 1590_._216_._peg_._267 or 1590_._216_._peg_._3262
Subsystem: glycerol degradation I

1. ATP:3'-dephospho-CoA 5-triphosphoribosyltransferase, EC 2.4.2.52, 2.7.8.25
   ATP + Dephospho-CoA ⇌ Adenine + 2'-(5''-triphosphoribosyl)-3'-dephospho-CoA  (cytosol)
   Genes: 1590_._216_._peg_._978
Subsystem: citrate lyase activation

1. rxn03762, EC 2.5.1.66
   L-Arginine + Glyceraldehyde3-phosphate ⇌ Phosphate + H+ + L-N2-(2-Carboxyethyl)arginine  (cytosol)
   Genes: 1590_._216_._peg_._1549 or 1590_._216_._peg_._834
Subsystem: Clavulanic acid biosynthesis

1. acetyl-CoA:acetoacetyl-CoA C-acetyltransferase (thioester-hydrolysing, carboxymethyl-forming), EC 2.3.3.10, 4.1.3.5
   H2O + Acetyl-CoA + Acetoacetyl-CoA → CoA + H+ + HMG-CoA  (cytosol)
   Genes: 1590_._216_._peg_._66
Subsystem: Synthesis and degradation of ketone bodies

1. Glutathione: 15-HPETE oxidoreductase, EC 1.11.1.9
   2 GSH + 15(S)-HPETE ⇌ H2O + Oxidized glutathione + 15(S)-HETE  (cytosol)
   Genes: 1590_._216_._peg_._1830
2. Glutathione: 5-HPETE oxidoreductase, EC 1.11.1.9
   2 GSH + 5(S)-HPETE ⇌ H2O + Oxidized glutathione + 5-HETE  (cytosol)
   Genes: 1590_._216_._peg_._1830
Subsystem: Arachidonic acid metabolism

1. rxn07261, EC 2.7.8.1
   CMP + 2 H+ + Plasmenylethanolamine ⇌ CDPethanolamine + 1-Alkenyl-2-acylglycerol  (cytosol)
   Genes: 1590_._216_._peg_._669
2. CDPethanolamine:1-alkyl-2-acylglycerol ethanolaminephosphotransferase, EC 2.7.8.1
   CDPethanolamine + 1-Alkyl-2-acylglycerol ⇌ CMP + 2 H+ + 1-Alkyl-2-acylglycerophosphoethanolamine  (cytosol)
   Genes: 1590_._216_._peg_._669
Subsystem: Ether lipid metabolism

1. ATP:lipoate adenylyltransferase, EC 2.7.7.63
   ATP + Lipoate ⇌ PPi + Lipoyl-AMP  (cytosol)
   Genes: 1590_._216_._peg_._1108 or 1590_._216_._peg_._1180
Subsystem: Lipoic acid metabolism

1. UDP galactose:undecaprenyl-phosphate galactose phosphotransferase, EC 2.7.8.6
   UDP-galactose + Undecaprenylphosphate ⇌ UMP + alpha-D-Galactosyl-diphosphoundecaprenol  (cytosol)
   Genes: 1590_._216_._peg_._1026 or 1590_._216_._peg_._34
Subsystem: succinoglycan biosynthesis

1. GTP 7,8-8,9-dihydrolase, EC 3.5.4.16
   H2O + GTP → Formate + H+ + 7,8-Dihydroneopterin 3'-triphosphate  (cytosol)
   Genes: 1590_._216_._peg_._1603 or 1590_._216_._peg_._2072
2. 1,4-dihydroxy-2-naphthoate octaprenyltransferase, EC 2.5.1.74
   1-4-Dihydroxy-2-naphthoate + Farnesylfarnesylgeraniol → CO2 + PPi + 2-Demethylmenaquinol 8  (cytosol)
Subsystem: superpathway of chorismate metabolism

1. rxn03921, EC 1.2.1.-
   H2O + NAD + 1-Hydroxy-2-naphthaldehyde ⇌ NADH + 2 H+ + 1-Hydroxy-2-naphthoate  (cytosol)
   Genes: 1590_._216_._peg_._1051 or 1590_._216_._peg_._2667
2. 2-formylbenzoate:NAD+ oxidoreductase, EC 1.2.1.78
   H2O + NAD + o-Formylbenzoic acid ⇌ NADH + 2 H+ + Phthalate  (cytosol)
   Genes: 1590_._216_._peg_._1051 or 1590_._216_._peg_._2667
Subsystem: Polycyclic aromatic hydrocarbon degradation

1. trans-3-Chloro-2-propene-1-ol:NAD+ oxidoreductase, EC 1.1.1.1
   NAD + trans-3-Chloro-2-propene-1-ol ⇌ NADH + H+ + 3-Chloroallyl aldehyde  (cytosol)
   Genes: 1590_._216_._peg_._1732 or 1590_._216_._peg_._2972 or 1590_._216_._peg_._3212 or 1590_._216_._peg_._364 or 1590_._216_._peg_._484
2. cis-3-Chloro-2-propene-1-ol:NAD+ oxidoreductase, EC 1.1.1.1
   NAD + cis-3-Chloro-2-propene-1-ol ⇌ NADH + H+ + cis-3-Chloroallyl aldehyde  (cytosol)
   Genes: 1590_._216_._peg_._1732 or 1590_._216_._peg_._2972 or 1590_._216_._peg_._3212 or 1590_._216_._peg_._364 or 1590_._216_._peg_._484
Subsystem: Chloroalkane and chloroalkene degradation

1. S-Adenosyl-L-methionine:5,7,4'-trihydroxyflavone 4'-O-methyltransferase, EC 2.1.1.75
   S-Adenosyl-L-methionine + Apigenin ⇌ S-Adenosyl-homocysteine + H+ + Acacetin  (cytosol)
   Genes: 1590_._216_._peg_._3180 or 1590_._216_._peg_._561
Subsystem: Flavone and flavonol biosynthesis

1. (R)-Acetoin racemase, EC 5.1.2.4
   ACTN ⇌ (S)-Acetoin  (cytosol)
   Genes: 1590_._216_._peg_._737
Subsystem: Butanoate metabolism

1. Farnesyl diphosphate:Isopentenyl diphosphate farnesyl cistransferase, EC 2.5.1.-
   Isopentenyldiphosphate + Farnesyldiphosphate → PPi + H+ + trans,trans,cis-Geranylgeranyl diphosphate  (cytosol)
   Genes: 1590_._216_._peg_._80
Subsystem: rubber biosynthesis

1. nitrite:NADP+ oxidoreductase, EC 1.7.1.2, 1.7.1.3
   H2O + NADP + Nitrite ⇌ NADPH + H+ + Nitrate  (cytosol)
   Genes: 1590_._216_._peg_._1579
Subsystem: Nitrogen metabolism

1. dimethylallyl-diphosphate:leachianone-G 2''-dimethylallyltransferase, EC 2.5.1.71
   DMAPP + Leachianone G ⇌ PPi + H+ + Sophoraflavanone G  (cytosol)
   Genes: 1590_._216_._peg_._776
Subsystem: sophoraflavanone G biosynthesis

1. galactitol-1-phosphate:NAD+ oxidoreductase, EC 1.1.1.251
   NAD + Galactitol 1-phosphate ⇌ NADH + L-Tagatose 6-phosphate  (cytosol)
   Genes: 1590_._216_._peg_._2212
Subsystem: galactitol degradation

1. Phosphoenolpyruvate:glycerone phosphotransferase, EC 2.7.1.121
   Phosphoenolpyruvate + Glycerone ⇌ Pyruvate + Glycerone-phosphate  (cytosol)
   Genes: 1590_._216_._peg_._1875 or 1590_._216_._peg_._1875 or 1590_._216_._peg_._1876 or (1590_._216_._peg_._1877 or 1590_._216_._peg_._1878)
Subsystem: glycerol degradation V

1. primary_alcohol:NAD+ oxidoreductase, EC 1.1.1.1, 1.1.1.71
   NAD + 1-Alcohol ⇌ NADH + H+ + RCHO  (cytosol)
   Genes: 1590_._216_._peg_._1732 or 1590_._216_._peg_._2972 or 1590_._216_._peg_._3212 or 1590_._216_._peg_._364 or 1590_._216_._peg_._484
2. Acetyl-CoA:acetyl-CoA C-acetyltransferase, EC 2.3.1.9
   2 Acetyl-CoA → CoA + Acetoacetyl-CoA  (cytosol)
Subsystem: Fatty Acid Degradation

1. rxn11040, EC 1.1.1.343, 1.1.1.44
   NAD + 6-Phospho-D-gluconate ⇌ NADH + CO2 + D-Ribulose5-phosphate  (cytosol)
   Genes: 1590_._216_._peg_._1008 or 1590_._216_._peg_._2522
Subsystem: heterolactic fermentation

1. F(1)-ATPase, EC 3.6.3.14, 7.1.2.2
   ADP [cytosol] + Phosphate [cytosol] + 4 H+ [extracellular] ⇌ H2O [cytosol] + ATP [cytosol] + 3 H+ [cytosol]
   Genes: 1590_._216_._peg_._1550 and 1590_._216_._peg_._1551 and 1590_._216_._peg_._1552 and 1590_._216_._peg_._1553
Subsystem: ATP biosynthesis

1. alanine racemase, EC 5.1.1.1
   L-Alanine ⇌ D-Alanine  (cytosol)
   Genes: 1590_._216_._peg_._823 or 1590_._216_._peg_._2537
2. D-AlanineD-Alanine ligase (ADP-forming), EC 6.3.2.4
   ATP + 2 D-Alanine → ADP + Phosphate + H+ + Ala-Ala  (cytosol)
Subsystem: D-Alanine metabolism

1. (S)-malate hydro-lyase (fumarate-forming), EC 4.2.1.2
   L-Malate ⇌ H2O + Fumarate  (cytosol)
   Genes: 1590_._216_._peg_._3318
Subsystem: Citrate cycle (TCA cycle)

1. CTP:3-deoxy-D-manno-octulosonate cytidylyltransferase, EC 2.7.7.38
   CTP + KDO → PPi + H+ + CMP-KDO  (cytosol)
   Genes: 1590_._216_._peg_._81
Subsystem: Lipopolysaccharide biosynthesis

1. D-lactate dehydrogenase, EC 1.1.-.-, 1.1.2.4, 1.1.5.-
   D-Lactate + Ubiquinone-8 → Pyruvate + Ubiquinol-8  (cytosol)
   Genes: 1590_._216_._peg_._2874 or 1590_._216_._peg_._74
Subsystem: superpathway of methylglyoxal degradation

1. dihydronicotinamide adenine dinucleotide-coenzyme Q reductase, EC 1.6.5.2, 1.6.5.3, 1.6.5.9
   NADH + H+ + Ubiquinone-8 → NAD + Ubiquinol-8  (cytosol)
   Genes: 1590_._216_._peg_._1749
Subsystem: aerobic respiration I (cytochrome c)

1. 2'-hydroxybiphenyl-2-sulfinate sulfohydrolase, EC 3.13.1.3
   H2O + 2'-Hydroxybiphenyl-2-sulfinate ⇌ Sulfite + 2-Biphenylol  (cytosol)
   Genes: 1590_._216_._peg_._1854 or 1590_._216_._peg_._1857 or 1590_._216_._peg_._1871
Subsystem: dibenzothiophene desulfurization

1. 3-Ketolactose galactohydrolase, EC 3.2.1.23
   H2O + 3-Ketolactose ⇌ beta-D-Glucose + 3-Keto-beta-D-galactose  (cytosol)
   Genes: 1590_._216_._peg_._2273
Subsystem: lactose degradation II

1. violaxanthin-neoxanthin isomerase (epoxide-opening), EC 5.3.99.9
   Violaxanthin ⇌ Neoxanthin  (cytosol)
   Genes: 1590_._216_._peg_._557 or 1590_._216_._peg_._885
2. violaxanthin-neoxanthin isomerase (epoxide-opening), EC 5.3.99.9
   9'-cis-Neoxanthin ⇌ 9-cis-Violaxanthin  (cytosol)
   Genes: 1590_._216_._peg_._557 or 1590_._216_._peg_._885
Subsystem: Carotenoid biosynthesis

1. (Z)-phenylacetaldehyde-oxime hydro-lyase, EC 4.99.1.7
   (Z)-Phenylacetaldehyde oxime ⇌ H2O + Benzyl cyanide  (cytosol)
   Genes: 1590_._216_._peg_._823
Subsystem: Cyanoamino acid metabolism

1. geranylgeranyl-diphosphate:isopentenyl-diphosphate transtransferase, EC 2.5.1.81
   Isopentenyldiphosphate + Geranylgeranyl diphosphate → PPi + H+ + pendp  (cytosol)
   Genes: (1590_._216_._peg_._3301 or 1590_._216_._peg_._3358) or 1590_._216_._peg_._3357
Subsystem: ophiobolin F biosynthesis

1. Trichloroethanol:NAD+ oxidoreductase, EC 1.1.1.1
   NADH + H+ + Chloral hydrate ⇌ H2O + NAD + Trichloroethanol  (cytosol)
   Genes: 1590_._216_._peg_._1732 or 1590_._216_._peg_._2972 or 1590_._216_._peg_._3212 or 1590_._216_._peg_._364 or 1590_._216_._peg_._484
Subsystem: Metabolism of xenobiotics by cytochrome P450

1. rxn07493, EC 2.7.7.-, 2.7.7.69
   Phosphate + H+ + GDP-L-galactose ⇌ GDP + L-Galactose 1-phosphate  (cytosol)
   Genes: 1590_._216_._peg_._219
Subsystem: Ascorbate and aldarate metabolism

1. CMP-N-acetylneuraminate:alpha-N-acetylneuraminyl-2,3-beta-D-galactoside alpha-2,8-N-acetylneuraminyltransferase, EC 2.4.99.8
   CMP-N-acetylneuraminate + GM3 ⇌ CMP + H+ + GD3  (cytosol)
   Genes: 1590_._216_._peg_._755
2. D-Galactosyl-N-acetyl-D-galactosaminyl-(N-acetylneuraminyl)-D- galactosyl-D-glucosylceramide galactohydrolase, EC 3.2.1.23
   H2O + GM1 ⇌ Galactose + GM2  (cytosol)
   Genes: 1590_._216_._peg_._2273
Subsystem: Glycosphingolipid biosynthesis - ganglio series

1. 4-Carboxymuconolactone carboxy-lyase, EC 4.1.1.44
   H+ + 4-Carboxymuconolactone → CO2 + 3-oxoadipate-enol-lactone  (cytosol)
   Genes: 1590_._216_._peg_._435 or 1590_._216_._peg_._466
2. 4-hydroxybenzoate,NADH:oxygen oxidoreductase (1-hydroxylating, decarboxylating), EC 1.14.13.64
   H2O + NAD + CO2 + Quinol → NADH + O2 + 2 H+ + 4-Hydroxybenzoate  (cytosol)
Subsystem: Benzoate degradation

1. S-methylmethionine homocysteine transmethylase, EC 2.1.1.10
   Homocysteine + S-Methyl-L-methionine ⇌ 2 L-Methionine + H+  (cytosol)
   Genes: 1590_._216_._peg_._2104
Subsystem: L-methionine salvage from L-homocysteine

1. 2-Isopentenyl-diphosphate:ATP delta2-isopentenyltransferase, EC 2.5.1.-, 2.5.1.112
   ATP + DMAPP ⇌ PPi + H+ + Isopentenyl-ATP  (cytosol)
   Genes: 1590_._216_._peg_._1600
2. 2-Isopentenyl-diphosphate:ADP delta2-isopentenyltransferase, EC 2.5.1.-, 2.5.1.112
   ADP + DMAPP ⇌ PPi + H+ + Isopentenyl-ADP  (cytosol)
   Genes: 1590_._216_._peg_._1600
Subsystem: Zeatin biosynthesis

1. rxn04658, EC 1.2.1.-
   NADPH + H+ + N2-Acetyl-L-aminoadipyl-delta-phosphate → NADP + Phosphate + N2-Acetyl-L-aminoadipate semialdehyde  (cytosol)
   Genes: 1590_._216_._peg_._1051 or 1590_._216_._peg_._2667
Subsystem: L-lysine biosynthesis V

1. (2E,6E)-farnesyl-diphosphate lyase [(3E,6E)-alpha-farnesene-forming], EC 4.2.3.46
   Farnesyldiphosphate ⇌ PPi + H+ + alpha-Farnesene  (cytosol)
   Genes: 1590_._216_._peg_._94
Subsystem: Sesquiterpenoid and triterpenoid biosynthesis

1. 5-fluorouridine monophosphate:diphosphate phospho-alpha-D-ribosyl-transferase, EC 2.4.2.10
   PRPP + 5-FU ⇌ PPi + 5-Fluorouridine monophosphate  (cytosol)
   Genes: 1590_._216_._peg_._1171
2. 5'-deoxy-5-fluorocytidine aminohydrolase, EC 3.5.4.5
   H2O + H+ + 5'-Deoxy-5-fluorocytidine ⇌ NH3 + Doxifluridine  (cytosol)
   Genes: 1590_._216_._peg_._758
Subsystem: Drug metabolism - other enzymes

1. AMID5, EC 3.5.1.4
   H2O + Acrylamide → NH3 + Acrylate  (cytosol)
   Genes: 1590_._216_._peg_._319
Subsystem: Styrene degradation

1. methyloxaloacetate carboxy-lyase (2-oxobutanoate-forming), EC 4.1.1.3
   CO2 + 2-Oxobutyrate ⇌ H+ + Methyloxaloacetate  (cytosol)
   Genes: 1590_._216_._peg_._3145
Subsystem: C5-Branched dibasic acid metabolism

1. 4-Hydroxyphenylpyruvate:oxygen oxidoreductase (decarboxylating), EC 1.2.3.13
   O2 + 2 p-hydroxyphenylpyruvate ⇌ 2 CO2 + 2 4-Hydroxyphenylacetate  (cytosol)
   Genes: 1590_._216_._peg_._1097 or 1590_._216_._peg_._2181 or 1590_._216_._peg_._2183 or 1590_._216_._peg_._2184 or 1590_._216_._peg_._2854 or 1590_._216_._peg_._2856
2. 3,4-Dihydroxyphenylethyleneglycol:NAD+ oxidoreductase, EC 1.1.1.1
   NAD + 3,4-Dihydroxyphenylethyleneglycol ⇌ NADH + H+ + 3,4-Dihydroxymandelaldehyde  (cytosol)
   Genes: 1590_._216_._peg_._1732 or 1590_._216_._peg_._2972 or 1590_._216_._peg_._3212 or 1590_._216_._peg_._364 or 1590_._216_._peg_._484
Subsystem: Tyrosine metabolism

1. ATP:Sedoheptulose 7-phosphate 1-phosphotransferase, EC 2.7.1.11
   ATP + Sedoheptulose7-phosphate ⇌ ADP + H+ + Sedoheptulose 1,7-bisphosphate  (cytosol)
   Genes: 1590_._216_._peg_._198 or (1590_._216_._peg_._2131 or 1590_._216_._peg_._2682)
Subsystem: sedoheptulose bisphosphate bypass

1. D-glucose-6-phosphate:NADP+ 1-oxidoreductase, EC 1.1.1.363, 1.1.1.49
   NADP + D-glucose-6-phosphate ⇌ NADPH + H+ + 6-phospho-D-glucono-1-5-lactone  (cytosol)
   Genes: 1590_._216_._peg_._1138
Subsystem: pentose phosphate pathway (oxidative branch) I

1. D-Arabinonate hydro-lyase, EC 4.2.1.5
   D-Arabinonate ⇌ H2O + 2-Dehydro-3-deoxy-D-xylonate  (cytosol)
   Genes: 1590_._216_._peg_._1900
Subsystem: superpathway of pentose and pentitol degradation

1. UDP-N-acetyl-D-glucosamine:undecaprenyl-phosphate N-acetyl-D-glucosamine phosphotransferase, EC 2.7.8.33
   UDP-N-acetylglucosamine + Undecaprenylphosphate → UMP + Undecaprenyl diphospho N-acetyl-glucosamine  (cytosol)
Subsystem: enterobacterial common antigen biosynthesis

1. 4-methyl-2-oxopentanoate:NAD+ oxidoreductase (CoA-mehtylpropanoylating), EC 1.2.1.25
   NAD + CoA + 4MOP → NADH + CO2 + Isovaleryl-CoA  (cytosol)
Subsystem: L-leucine degradation I

1. (S)-3-methyl-2-oxopentanoate:NAD+ 2-oxidoreductase (CoA-methylbutanoylating), EC 1.2.1.-, 1.2.1.25
   NAD + CoA + 3MOP → NADH + CO2 + 2-Methylbutyryl-CoA  (cytosol)
Subsystem: L-isoleucine degradation I

1. Squalene synthase, EC 2.5.1.21
   NADP + 2 PPi + H+ + Supraene → NADPH + 2 Farnesyldiphosphate  (cytosol)
Subsystem: superpathway of ergosterol biosynthesis I